One subsystem of Core_model_1_0_0_alpha (Subasree514/Flux_Simulations), a genome-scale metabolic model of an organism or community that the file does not name: 3 reactions.

1. GLUTATHIONE-REDUCT-NADPH-RXN:Glutathione reductase (NADPH), EC 1.8.1.7
   H+ + OXIDIZED-GLUTATHIONE + NADPH => NADP + 2 GSH  (mitochondrion)

2. GLUTATHIONE-PEROXIDASE-RXN:NIL, EC 1.11.1.9
   HYDROGEN-PEROXIDE + 2 GSH => OXIDIZED-GLUTATHIONE + 2 H2O  (plastid)

3. GLUTATHIONE-REDUCT-NADPH-RXN:Glutathione reductase (NADPH), EC 1.8.1.7
   OXIDIZED-GLUTATHIONE + H+ + NADPH => NADP + 2 GSH  (plastid)

Subsystem: glutathione-peroxide redox reactions